One subsystem of Path2Models BMID000000140222, a genome-scale metabolic model of Escherichia coli str. K-12 substr. MG1655: 2 reactions and 4 genes.
The model assigns no subsystems; reactions are grouped by the KEGG pathway of their KEGG reaction, so a group may be only a fragment of its pathway. Arrows are two-way because the pipeline did not curate directions.

1. D-alanine:D-alanine ligase (ADP-forming), EC 6.3.2.4
   H(+) + D-alanyl-D-alanine + ADP + phosphate <=> 2 D-alanine zwitterion + ATP  (intracellular)
   Genes: ddlB or ddlA

2. alanine racemase, EC 5.1.1.1
   D-alanine zwitterion <=> L-alanine zwitterion  (intracellular)
   Genes: dadX or alr

Subsystem: D-Alanine metabolism